Benzoate degradation in Escherichia coli KTE55
Subsystem of AGORA2 Escherichia coli KTE55, a genome-scale metabolic model of Escherichia coli KTE55, version 2.01. It holds 3 reactions and 2 genes.

1. 3-oxoadipyl-CoA thiolase, EC 2.3.1.174
   CoA + 3-Oxoadipyl-CoA => Acetyl-CoA + Succinyl-CoA  (cytosol)

2. 1,2-dihydrodihydroxybenzoate dehydrogenase, EC 1.3.1.25
   cis-1,2-dihydroxycyclohexa-3,5-diene-1-carboxylate + NAD+ => Catechol + CO2 + H+ + NADH  (cytosol)
   Genes: WP_000347625.1

3. benzoylformate carboxy-lyase
   Benzoylformate + H+ <=> Benzaldehyde + CO2  (cytosol)
   Genes: A1SI_RS0125340